Organism: Bos taurus
Category: Metabolic
Propagated by homology from PW024008

## Summary
A triglyceride (TG, triacylglycerol, TAG, or triacylglyceride) is an ester derived from glycerol and three fatty acids. Triglycerides are the main constituents of body fat in humans and other animals, as well as vegetable fat. They are also present in the blood to enable the bidirectional transference of adipose fat and blood glucose from the liver, and are a major component of human skin oils. (Wikipedia) De novo biosynthesis of triglycerides is also known as the phosphatidic acid pathway, and it is mainly associated with the liver and adipose tissue. All membrane-localized enzymes are coloured dark green in the image. First, dihydroxyacetone phosphate (or glycerone phosphate) from glycolysis is used by the cytosolic enzyme glycerol-3-phosphate dehydrogenase [NAD(+)] to synthesize sn-glycerol 3-phosphate. Second, the mitochondrial outer membrane enzyme glycerol-3-phosphate acyltransferase esterifies an acyl-group to the sn-1 position of sn-glycerol 3-phosphate to form 1-acyl-sn-glycerol 3-phosphate (lysophosphatidic acid or LPA). The next three steps are localized to the endoplasmic reticulum membrane. The enzyme 1-acyl-sn-glycerol-3-phosphate acyltransferase converts LPA into phosphatidic acid (1,2-diacyl-sn-glycerol 3-phosphate) by esterifying an acyl-group to the sn-2 position of the glycerol backbone. Next, magnesium-dependent phosphatidate phosphatase catalyzes the conversion of phosphatidic acid into diacylglycerol. Last, the enzyme diacylglycerol O-acyltransferase synthesizes triacylglycerol from diacylglycerol and a fatty acyl-CoA.

## Proteins
Glycerol-3-phosphate dehydrogenase [NAD(+)], cytoplasmic (GPD1, Q5EA88)

## Metabolites
cis-Vaccenoyl-CoA; Coenzyme A; DG(20:3(5Z,8Z,11Z)/18:1(11Z)/0:0); Dihydroxyacetone phosphate; Glycerol 3-phosphate; Hydrogen Ion; LysoPA(20:3(5Z,8Z,11Z)/0:0); Meadoyl-CoA; NAD; NADH; PA(20:3(5Z,8Z,11Z)/18:1(11Z)); Phosphate; TG(20:3(5Z,8Z,11Z)/18:1(11Z)/18:3(6Z,9Z,12Z)); Water; γ-Linolenoyl-CoA

## Reactions among these elements
1. Dihydroxyacetone phosphate + NADH => Glycerol 3-phosphate + NAD; enzyme: Glycerol-3-phosphate dehydrogenase [NAD(+)], cytoplasmic (GPD1)
2. Meadoyl-CoA + Glycerol 3-phosphate => Coenzyme A + LysoPA(20:3(5Z,8Z,11Z)/0:0); enzyme: Glycerol-3-phosphate acyltransferase (GNPAT)
3. LysoPA(20:3(5Z,8Z,11Z)/0:0) + cis-Vaccenoyl-CoA => Coenzyme A + PA(20:3(5Z,8Z,11Z)/18:1(11Z)); enzyme: 1-Acyl-sn-glycerol-3-phosphate acyltransferase
4. PA(20:3(5Z,8Z,11Z)/18:1(11Z)) + Water => DG(20:3(5Z,8Z,11Z)/18:1(11Z)/0:0) + Phosphate; enzyme: Phosphatidate phosphatase
5. DG(20:3(5Z,8Z,11Z)/18:1(11Z)/0:0) + γ-Linolenoyl-CoA => TG(20:3(5Z,8Z,11Z)/18:1(11Z)/18:3(6Z,9Z,12Z)) + Coenzyme A; enzyme: Diacylglycerol O-acyltransferase

Pathway: De Novo Triacylglycerol Biosynthesis TG(20:3(5Z,8Z,11Z)/18:1(11Z)/18:3(6Z,9Z,12Z)) (PW157399)